Pathway: RNA degradation - Brachyspira pilosicoli P43/6/78
KEGG pathway bpip03018
Organism: Brachyspira pilosicoli P43/6/78 (Prokaryotes > Bacteria > Spirochaetota > Brachyspira)
Derived from the reference map by orthology, which does not show that the pathway is active here.
Only part of this genome's gene assignments is listed here.
Class: Genetic Information Processing > Folding, sorting and degradation

The correct processing, quality control and turnover of cellular RNA molecules are critical to many aspects in the expression of genetic information. In eukaryotes, two major pathways of mRNA decay exist and both pathways are initiated by poly(A) shortening of the mRNA. In the 5' to 3' pathway, this is followed by decapping which then permits the 5' to 3' exonucleolytic degradation of transcripts. In the 3' to 5' pathway, the exosome, a large multisubunit complex, plays a key role. The exosome exists in archaeal cells, too. In bacteria, endoribonuclease E, a key enzyme involved in RNA decay and processing, organizes a protein complex called degradosome. RNase E or R interacts with the phosphate-dependent exoribonuclease polynucleotide phosphorylase, DEAD-box helicases, and additional factors in the RNA-degrading complex.

## Genes
- BPP43_10595: 6-phosphofructokinase [K00850; EC 2.7.1.11]
- BPP43_07095: polynucleotide phosphorylase/polyadenylase [K00962; EC 2.7.7.8]
- BPP43_06850: phosphopyruvate hydratase [K01689; EC 4.2.1.11]
- BPP43_01035: chaperonin GroEL [K04077; EC 5.6.1.7]
- BPP43_10185: exoribonuclease R [K12573; EC 3.1.13.1]
- BPP43_10840: ribonuclease R [K12573; EC 3.1.13.1]
